Glyoxylate and dicarboxylate metabolism in an organism or community that the file does not name
Subsystem of SRR9205809.asm1 (Gibbons-Lab/2021_microbiome_course_data), a genome-scale metabolic model of an organism or community that the file does not name. It holds 3 reactions and 4 genes.
The model file names no subsystems; reactions are grouped by the subsystem or pathway that their identifiers have in BiGG, VMH, KEGG or MetaCyc, so a group may be only a fragment of its pathway.

1. 2-dehydro-3-deoxy-phosphogluconate aldolase, EC 4.1.3.16, 4.1.3.42
   4 Hydroxy 2 oxoglutarate <-> Glyoxylate + Pyruvate  (cytosol)
   Genes: k141_27_101 and k141_27_39

2. Glyoxylate oxidase
   Glyoxylate + H2O + NAD+ -> 2 H+ + NADH + Oxalate  (cytosol)
   Genes: k141_48_212

3. (3R)-3-Hydroxybutanoyl-CoA hydro-lyase, EC 4.2.1.55
   (R)-3-Hydroxybutyryl-CoA <-> Crotonoyl-CoA + H2O  (cytosol)
   Genes: k141_24_32

Genes: k141_27_101, k141_27_39, k141_48_212, k141_24_32